One subsystem of PlantCoreMetabolism v1.3.0 (cropsinsilico/tissue-specific-FBA-models), a genome-scale metabolic model of an organism or community that the file does not name: 5 reactions and 22 genes.

reaction | equation | compartment | EC | gene rule | PMID
FERREDOXIN--NITRITE-REDUCTASE-RXN:Ferredoxin--nitrite reductase | 6 Reduced_ferredoxins + Nitrite + 8 H+ → 2 H2O + 6 Oxidized_ferredoxins + NH3 | plastid | 1.7.7.1 | Glyma.02G132100 or Glyma.07G212800 | -
NITRATE-REDUCTASE-NADH-RXN:NIL | H+ + Nitrate + NADH → NAD + Nitrite + H2O | cytoplasm | 1.7.1.1 | Glyma.14G164900 or Glyma.14G165000 or Glyma.06G109200 or Glyma.02G169500 or Glyma.13G083800 or Glyma.13G084000 | -
GLUTAMINESYN-RXN:Glutamate--ammonia ligase | NH3 + L-Glutamate + 0.35 aATP + 0.65 ATP → L-Glutamine + 0.7 Pi + 0.5 aADP + 0.5 ADP + 0.55 H+ + 0.3 aPi | cytoplasm | 6.3.1.2 | Glyma.07G104500 or Glyma.13G210800 or Glyma.15G186600 or Glyma.14G213200 or Glyma.12G109200 or Glyma.11G215500 or Glyma.15G102000 or Glyma.09G173200 or Glyma.18G041100 or Glyma.14G213300 or Glyma.02G244000 or Glyma.02G243900 or Glyma.02G127500 or Glyma.10G060200 | -
GLUTAMINESYN-RXN:Glutamate--ammonia ligase | 0.1 aATP + 0.9 ATP + L-Glutamate + NH3 → Pi + 0.8 ADP + L-Glutamine + 0.9 H+ + 0.2 aADP | mitochondrion | 6.3.1.2 | Glyma.07G104500 or Glyma.13G210800 or Glyma.15G186600 or Glyma.14G213200 or Glyma.12G109200 or Glyma.11G215500 or Glyma.15G102000 or Glyma.09G173200 or Glyma.18G041100 or Glyma.14G213300 or Glyma.02G244000 or Glyma.02G243900 or Glyma.02G127500 or Glyma.10G060200 | -
GLUTAMINESYN-RXN:Glutamate--ammonia ligase | NH3 + L-Glutamate + 0.9 ATP + 0.1 aATP → 0.2 aADP + Pi + 0.9 H+ + 0.8 ADP + L-Glutamine | plastid | 6.3.1.2 | Glyma.07G104500 or Glyma.13G210800 or Glyma.15G186600 or Glyma.14G213200 or Glyma.12G109200 or Glyma.11G215500 or Glyma.15G102000 or Glyma.09G173200 or Glyma.18G041100 or Glyma.14G213300 or Glyma.02G244000 or Glyma.02G243900 or Glyma.02G127500 or Glyma.10G060200 | -

Subsystem: nitratereductionII(assimilatory)